VYCS01-draft (chinnyy/Gapseq_sponge_MAGs): nitrate reduction I (denitrification)
Organism: an organism or community that the file does not name
6 reactions and 3 genes.

1. nitric-oxide:ferricytochrome-c2 oxidoreductase, EC 1.7.2.1, 1.9.3.2
   2 H+ + Nitrite + Ferrocytochrome c2 => H2O + NO + Ferricytochrome c2  (cytosol)
   Genes: contig_1_776679_777701 or contig_1_1237833_1236946

2. Nitrous-oxide:(acceptor) oxidoreductase (NO-forming), EC 1.7.2.5
   2 NO + Quinol <=> H2O + Chinone + Nitrous oxide  (cytosol)
   Genes: contig_1_788901_788380

3. nitric oxide reductase (cytochrome c), EC 1.7.2.5
   H2O [cytosol] + 2 Cytochrome c3+ [cytosol] + Nitrous oxide [cytosol] <=> 2 Cytochrome c2+ [cytosol] + 2 H+ [extracellular space] + 2 NO [cytosol]
   Genes: contig_1_788901_788380

4. nitric-oxide:ferricytochrome-c oxidoreductase, EC 1.7.2.1, 1.9.3.2
   2 H+ [cytosol] + Cytochrome c2+ [cytosol] + Nitrite [extracellular space] => Cytochrome c3+ [cytosol] + H2O [extracellular space] + NO [extracellular space]
   Genes: contig_1_776679_777701 or contig_1_1237833_1236946

5. Nitrite reductase (NO forming), EC 1.7.2.1, 1.9.3.2
   2 H+ + Cytochrome c2+ + Nitrite => H2O + Cytochrome c3+ + NO  (cytosol)
   Genes: contig_1_776679_777701 or contig_1_1237833_1236946

6. nitric-oxide:oxidized azurin oxidoreductase, EC 1.7.2.1, 1.9.3.2
   2 H+ + Nitrite + Reduced azurin => H2O + NO + Oxidized azurin  (cytosol)
   Genes: contig_1_776679_777701 or contig_1_1237833_1236946

Genes: contig_1_776679_777701, contig_1_1237833_1236946, contig_1_788901_788380